Pathway: Pyruvate metabolism - Haloferax volcanii DS2
KEGG pathway hvo00620
Organism: Haloferax volcanii DS2 (Prokaryotes > Archaea > Methanobacteriota > Haloferax)
Derived from the reference map by orthology, which does not show that the pathway is active here.
Class: Metabolism > Carbohydrate metabolism

Pyruvate oxidation, pyruvate => acetyl-CoA (module M00307, complete in this genome)
Step 1: Pyruvate + Thiamin diphosphate => 2-(alpha-Hydroxyethyl)thiamine diphosphate. Pyruvate + Thiamin diphosphate <=> 2-(alpha-Hydroxyethyl)thiamine diphosphate + CO2 (R00014, EC 1.2.4.1). Catalysed by pyruvate dehydrogenase E1 component subunit alpha: oadhA4 (HVO_2209), oadhA1 (HVO_2958); pyruvate dehydrogenase E1 component subunit beta: oadhB1 (HVO_2959).
Step 2: 2-(alpha-Hydroxyethyl)thiamine diphosphate + Enzyme N6-(lipoyl)lysine <=> [Dihydrolipoyllysine-residue acetyltransferase] S-acetyldihydrolipoyllysine + Thiamin diphosphate (R03270, EC 1.2.4.1). Catalysed by pyruvate dehydrogenase E1 component subunit alpha: oadhA4, oadhA1; pyruvate dehydrogenase E1 component subunit beta: oadhB1.
Step 3: [Dihydrolipoyllysine-residue acetyltransferase] S-acetyldihydrolipoyllysine <=> Acetyl-CoA + Enzyme N6-(dihydrolipoyl)lysine. Acetyl-CoA + Enzyme N6-(dihydrolipoyl)lysine <=> CoA + [Dihydrolipoyllysine-residue acetyltransferase] S-acetyldihydrolipoyllysine (R02569, EC 2.3.1.12). Catalysed by pyruvate dehydrogenase E2 component (dihydrolipoyllysine-residue acetyltransferase): dsa1 (HVO_2960).
  Alternative to steps 1-3: Pyruvate => Acetyl-CoA. Pyruvate + CoA + NAD+ <=> Acetyl-CoA + CO2 + NADH + H+ (R00209, EC 1.2.1.104). Catalysed by pyruvate dehydrogenase E1 component subunit alpha: oadhA4, oadhA1; pyruvate dehydrogenase E1 component subunit beta: oadhB1; dihydrolipoyl dehydrogenase: lpdA (HVO_2961); pyruvate dehydrogenase E2 component (dihydrolipoyllysine-residue acetyltransferase): dsa1. Alternatively: 2 Reduced ferredoxin + Acetyl-CoA + CO2 + 2 H+ <=> 2 Oxidized ferredoxin + Pyruvate + CoA (R01196, EC 1.2.7.1, 1.2.7.11). Catalysed by pyruvate ferredoxin oxidoreductase alpha subunit: porA (HVO_1305); pyruvate ferredoxin oxidoreductase beta subunit: porB (HVO_1304); 2-oxoglutarate/2-oxoacid ferredoxin oxidoreductase subunit alpha: korA (HVO_0888); 2-oxoglutarate/2-oxoacid ferredoxin oxidoreductase subunit beta: korB (HVO_0887).
Step 4: Enzyme N6-(dihydrolipoyl)lysine <=> Enzyme N6-(lipoyl)lysine. Enzyme N6-(dihydrolipoyl)lysine + NAD+ <=> Enzyme N6-(lipoyl)lysine + NADH + H+ (R07618, EC 1.8.1.4). Catalysed by dihydrolipoyl dehydrogenase: lpdA.

CAM (Crassulacean acid metabolism), dark (module M00168, complete in this genome)
Step 1: Phosphoenolpyruvate + CO2 => Oxaloacetate. Orthophosphate + Oxaloacetate <=> H2O + Phosphoenolpyruvate + CO2 (R00345, EC 4.1.1.31). Catalysed by phosphoenolpyruvate carboxylase: ppc (HVO_2621).
Step 2: Oxaloacetate <=> (S)-Malate. (S)-Malate + NAD+ <=> Oxaloacetate + NADH + H+ (R00342, EC 1.1.1.37). Catalysed by malate dehydrogenase: mdh (HVO_3007).

Further reactions
  (S)-Malate <=> Pyruvate + CO2. (S)-Malate + NADP+ <=> Pyruvate + CO2 + NADPH + H+ (R00216, EC 1.1.1.40). Catalysed by malate dehydrogenase (oxaloacetate-decarboxylating)(NADP+): maeB1 (HVO_2158), maeB2 (HVO_2436).
  Pyruvate <=> Phosphoenolpyruvate. ATP + Pyruvate + H2O <=> AMP + Phosphoenolpyruvate + Orthophosphate (R00199, EC 2.7.9.2). Catalysed by pyruvate, water dikinase: ppsA (HVO_0812).
  Phosphoenolpyruvate => Pyruvate. ATP + Pyruvate <=> ADP + Phosphoenolpyruvate (R00200, EC 2.7.1.40). Catalysed by pyruvate kinase: pykA (HVO_0806).
  Acetyl phosphate => Acetate. Acetyl phosphate + H2O <=> Acetate + Orthophosphate (R00317, EC 3.6.1.7). Catalysed by acylphosphatase: acyP (HVO_1403).
  Acetate <=> Acetyl-CoA. ATP + Acetate + CoA <=> ADP + Acetyl-CoA + Orthophosphate (R00229, EC 6.2.1.13). Catalysed by acetate---CoA ligase (ADP-forming): acdA (HVO_1000).
  Acetate <=> Acetyl adenylate. ATP + Acetate <=> Diphosphate + Acetyl adenylate (R00316, EC 6.2.1.1). Catalysed by acetyl-CoA synthetase: acs1 (HVO_0894), acs3 (HVO_1236), acs5 (HVO_1585), acs7 (HVO_A0156), acs8 (HVO_A0158).
  Acetyl adenylate <=> Acetyl-CoA. Acetyl adenylate + CoA <=> AMP + Acetyl-CoA (R00236, EC 6.2.1.1). Catalysed by acetyl-CoA synthetase: acs1, acs3, acs5, acs7, acs8.
  Acetyl-CoA => Acetoacetyl-CoA. 2 Acetyl-CoA <=> CoA + Acetoacetyl-CoA (R00238, EC 2.3.1.9). Catalysed by acetyl-CoA C-acetyltransferase: acaB1 (HVO_0835), acaB2 (HVO_1025), acaB4 (HVO_A0522).
  Acetyl-CoA => Malonyl-CoA. ATP + Acetyl-CoA + HCO3- <=> ADP + Orthophosphate + Malonyl-CoA (R00742, EC 6.4.1.2). Catalysed by acetyl-CoA/propionyl-CoA/long-chain acyl-CoA carboxylase, biotin carboxylase, biotin carboxyl carrier protein: bccA (HVO_2486).
  Acetyl-CoA => alpha-Isopropylmalate. alpha-Isopropylmalate + CoA <=> Acetyl-CoA + 3-Methyl-2-oxobutanoic acid + H2O (R01213, EC 2.3.3.13). Catalysed by 2-isopropylmalate synthase: leuA2 (HVO_1510).
  Phosphoenolpyruvate => Pyruvate. Nucleoside triphosphate + Pyruvate <=> NDP + Phosphoenolpyruvate (R02320, EC 2.7.1.40). Catalysed by pyruvate kinase: pykA.
  (S)-Malate <=> Fumarate. (S)-Malate <=> Fumarate + H2O (R01082, EC 4.2.1.2). Catalysed by fumarate hydratase, class II: fumC (HVO_2900).
  (S)-Lactate <=> Pyruvate. (S)-Lactate + NAD+ <=> Pyruvate + NADH + H+ (R00703, EC 1.1.1.27). Catalysed by L-lactate dehydrogenase: HVO_0214.
  Acetaldehyde <=> Acetate. Acetaldehyde + NAD+ + H2O <=> Acetate + NADH + H+ (R00710, EC 1.2.1.3). Catalysed by aldehyde dehydrogenase (NAD+): aldH2 (HVO_1189), aldH1 (HVO_B0371).
  Ethanol <=> Acetaldehyde. Ethanol + NAD+ <=> Acetaldehyde + NADH + H+ (R00754, EC 1.1.1.1). Catalysed by alcohol dehydrogenase: adh1 (HVO_2428).

Modules complete in this genome
  CAM (Crassulacean acid metabolism), dark (M00168)
  Pyruvate oxidation, pyruvate => acetyl-CoA (M00307)
